Glutathione metabolism in Ureaplasma urealyticum 4155
Subsystem of AGORA2 Ureaplasma urealyticum 4155, a genome-scale metabolic model of Ureaplasma urealyticum 4155, version 2.01. It holds 3 reactions and 4 genes.

1. Alanyl Aminopeptidase (Cys-Gly) (AMPTASECG), EC 3.4.11.1, 3.4.11.2, 3.4.11.23, 3.4.13.-, 3.4.13.18
   L-cysteinylglycine + H2O => L-cysteine + Glycine  (cytosol)
   Genes: US5_RS0100300 or US5_RS0101235 or US5_RS0101420

2. Glutathione: 15-HPETE oxidoreductase (GOR)
   15(S)-HPETE(1-) + 2 Reduced glutathione <=> Oxidized glutathione + H2O + (15S)-15-Hydroxy-5,8,11-cis-13-trans-eicosatetraenoate  (cytosol)
   Genes: WP_004025630.1

3. Glutathione Peroxidase (GTHP), EC 1.11.1.9
   2 Reduced glutathione + Hydrogen peroxide => Oxidized glutathione + 2 H2O  (cytosol)
   Genes: WP_004025630.1 or WP_004025630.1

Genes: US5_RS0100300, US5_RS0101235, US5_RS0101420, WP_004025630.1